Starch and sucrose metabolism in Staphylococcus epidermidis VCU065
Subsystem of AGORA2 Staphylococcus epidermidis VCU065, a genome-scale metabolic model of Staphylococcus epidermidis VCU065, version 2.01. It holds 5 reactions and 6 genes.

- H2O + Sucrose 6-phosphate => D-Fructose + D-Glucose 6-phosphate in the cytosol. beta-fructofuranosidase (EC 3.2.1.26), no gene assigned.
- 3-Phospho-D-glyceroyl phosphate + D-Glucose 1-phosphate <=> 3-Phospho-D-glycerate + Alpha-D-Glucose 1,6-bisphosphate in the cytosol. 3 phospho D glyceroyl phosphate alpha D glucose 1 phosphate 6 phosphotransferase, encoded by WP_032604252.1 or SEVCU065_RS10340.
- H2O + Maltose => 2 D-glucose in the cytosol. Alpha-Glucosidase (EC 3.2.1.20), encoded by WP_002439997.1 or SEVCU065_RS06730.
- 2 Sucrose <=> 1F-beta-D-Fructosylsucrose + D-glucose in the cytosol. Sucrose:sucrose 1F-beta-D-fructosyltransferase, encoded by SEVCU065_RS03445 or EQW00_RS04735.
- H2O + Maltose 6-phosphate => D-Glucose 6-phosphate + D-glucose in the cytosol. maltose-6-phosphate hydrolase (EC 3.2.1.122), no gene assigned.

Genes: WP_032604252.1, SEVCU065_RS10340, WP_002439997.1, SEVCU065_RS06730, SEVCU065_RS03445, EQW00_RS04735